One subsystem of S45_minglc_871_04-11-2021 (andreas-wagner-uzh/community-assembly-2022), a genome-scale metabolic model of an organism or community that the file does not name: 4 reactions.
The model file names no subsystems; reactions are grouped by the subsystem or pathway that their identifiers have in BiGG, VMH, KEGG or MetaCyc, so a group may be only a fragment of its pathway.

reaction | equation | compartment | EC | gene rule | PMID
Pyridoxamine:oxaloacetate aminotransferase | Oxaloacetate + pydam <=> L-Aspartate + pydx | cytosol | - | - | -
Pyridoxamine:pyruvate aminotransferase | Pyruvate + pydam <=> L-Alanine + pydx | cytosol | - | - | -
pyridoxine 5'-phosphate synthase | dxyl5p + 3-Amino-2-oxopropyl phosphate => 2 H2O + Phosphate + pdx5p | cytosol | - | - | -
Pyridoxamine-5'-phosphate:2-oxoglutarate aminotransferase | 2-Oxoglutarate + pyam5p <=> Pyridoxal phosphate + glu-D | cytosol | - | - | -

Subsystem: Vitamin B6 metabolism